1298595.6 (emmamglass/ProbioticsAndWomensHealth): D-Glutamine and D-glutamate metabolism
Organism: Veillonella rogosae JCM 15642
3 reactions and 3 genes.
The model file names no subsystems; reactions are grouped by the subsystem or pathway that their identifiers have in BiGG, VMH, KEGG or MetaCyc, so a group may be only a fragment of its pathway.
The model names genes by KEGG entries, such as vdn:NCTC11831_00781. These are probably homologs, not this organism's own genes.

reaction | equation | compartment | EC | gene rule | PMID
UDP-N-acetylmuramate:L-alanine ligase (ADP-forming) | UDP-MurNAc + ATP + L-Alanine => UDP-N-acetylmuramoyl-L-alanine + ADP + Phosphate + H+ | cytosol | 6.3.2.8 | vdn:NCTC11831_00781 | -
UDP-N-acetylmuramoyl-L-alanine:D-glutamate ligase(ADP-forming) | UDP-N-acetylmuramoyl-L-alanine + ATP + D-Glutamate => UDP-N-acetylmuramoyl-L-alanyl-D-glutamate + ADP + Phosphate + H+ | cytosol | 6.3.2.9 | vpr:Vpar_1114 | -
Glutamate Racemase | L-Glutamate <=> D-Glutamate | cytosol | 5.1.1.3 | vdn:NCTC11831_00417 | -

Genes: vdn:NCTC11831_00781, vdn:NCTC11831_00417, vpr:Vpar_1114